Tyrosine, Tryptophan, and Phenylalanine Metabolism in Saccharomyces cerevisiae S288C
Subsystem of Results_151015_negative_control_0.25_iMM904_NADcorrected_1127_FTHFLm_YPD_g_m_n_c (tlawrence3/Tasmanian-Devil), a genome-scale metabolic model of Saccharomyces cerevisiae S288C. It holds 10 reactions and 6 genes.
The model file names no subsystems; reactions are grouped by the subsystem or pathway that their identifiers have in BiGG, VMH, KEGG or MetaCyc, so a group may be only a fragment of its pathway.

- 5 O 1 Carboxyvinyl 3 phosphoshikimate => chorismate in the cytosol. Chorismate synthase (EC 4.2.3.5), encoded by ARO2 [YGL148W].
- chorismate => Prephenate in the cytosol. Chorismate mutase (EC 5.4.99.5), encoded by ARO7 [YPR060C].
- Prephenate => 3 4 Hydroxyphenyl pyruvate + CO2 in the cytosol. Prephenate dehydrogenase (EC 1.3.1.12), no gene assigned.
- Prephenate => CO2 + Phenylpyruvate in the cytosol. Prephenate dehydratase (EC 4.2.1.51, 4.2.1.91), encoded by PHA2 [YNL316C].
- D Erythrose 4 phosphate + Phosphoenolpyruvate => 2 Dehydro 3 deoxy D arabino heptonate 7 phosphate in the cytosol. 3-deoxy-D-arabino-heptulosonate 7-phosphate synthetase (EC 2.5.1.54), encoded by ARO4 [YBR249C] or ARO3 [YDR035W].
- 2 Dehydro 3 deoxy D arabino heptonate 7 phosphate => 3_Dehydroquinate in the cytosol. 3-dehydroquinate synthase (EC 4.2.3.4), encoded by ARO1 [YDR127W].
- 3_Dehydroquinate => 3_Dehydroshikimate in the cytosol. 3-dehydroquinate dehydratase, irreversible (EC 4.2.1.10), encoded by ARO1 [YDR127W].
- D Erythrose 4 phosphate + Phosphoenolpyruvate => 2 Dehydro 3 deoxy D arabino heptonate 7 phosphate in the mitochondrion. 2 deoxy D arabino heptulosonate 7 phosphate synthetase  mitochondrial (EC 2.5.1.54), encoded by ARO3 [YDR035W].
- Acetyl_CoA + Spermine => N1_Acetylspermine + Coenzyme_A in the cytosol. Diamine transaminase (EC 2.3.1.57), no gene assigned.
- Shikimate => Shikimate 5 phosphate in the cytosol. Shikimate kinase (EC 2.7.1.71), encoded by ARO1 [YDR127W].